One subsystem of GCF_051065075.1 (pascalaldo/bigg_models_data), a genome-scale metabolic model of an organism or community that the file does not name: 6 reactions and 1 gene.
The model file names no subsystems; reactions are grouped by the subsystem or pathway that their identifiers have in BiGG, VMH, KEGG or MetaCyc, so a group may be only a fragment of its pathway.

- H2O + NADH → (R)-NADHX in the cytosol. NADH hydratase, spontaneous (no gene).
- Adenosine 5'-(3-{5-[(2S)-5-carbamoyl-2-hydroxy-3,4-dihydropyridin-1-yl]-5-deoxy-?-D-ribofuranosyl} dihydrogen diphosphate) ⇌ (R)-NADHX in the cytosol. NADHX epimerase, encoded by CLOINNGCF_051065075_13860.
- ADP + Adenosine 5'-(3-{5-[(2S)-5-carbamoyl-2-hydroxy-3,4-dihydropyridin-1-yl]-5-deoxy-?-D-ribofuranosyl} dihydrogen diphosphate) → AMP + H+ + NADH + Phosphate in the cytosol. NADHX dehydratase, encoded by CLOINNGCF_051065075_13860.
- H2O + NADPH → (R)-NADPHX in the cytosol. NADPH hydratase, spontaneous (no gene).
- (R)-NADPHX ⇌ (S)-NADPHX in the cytosol. NADPHX epimerase, encoded by CLOINNGCF_051065075_13860.
- ADP + (S)-NADPHX → AMP + H+ + NADPH + Phosphate in the cytosol. NADPHX dehydratase, encoded by CLOINNGCF_051065075_13860.

Subsystem: Metabolite Repair